A KEGG organism pathway
Organism: Terribacillus saccharophilus (Prokaryotes > Bacteria > Bacilli > Terribacillus)
Projected from a reference pathway through KEGG orthologs, so not all of it need apply to this organism.

[Reaction sequence 1]
Step 1: ADP => dADP. dADP + Thioredoxin disulfide + H2O <=> Thioredoxin + ADP (R02017, EC 1.17.4.1). Catalysed by ribonucleoside-diphosphate reductase alpha chain: GZ22_01665; ribonucleoside-diphosphate reductase beta chain: GZ22_12655.
Step 2: dADP <=> dATP. ATP + dADP <=> ADP + dATP (R01137, EC 2.7.4.6). Catalysed by nucleoside-diphosphate kinase: GZ22_08410.
Step 3: New starting compound: GDP => dGDP. dGDP + Thioredoxin disulfide + H2O <=> GDP + Thioredoxin (R02019, EC 1.17.4.1). Catalysed by ribonucleoside-diphosphate reductase alpha chain: GZ22_01665; ribonucleoside-diphosphate reductase beta chain: GZ22_12655.
Step 4: dGDP <=> dGTP. ATP + dGDP <=> ADP + dGTP (R01857, EC 2.7.4.6). Catalysed by nucleoside-diphosphate kinase: GZ22_08410.
Step 5: New starting compound: CDP => dCDP. dCDP + Thioredoxin disulfide + H2O <=> Thioredoxin + CDP (R02024, EC 1.17.4.1). Catalysed by ribonucleoside-diphosphate reductase alpha chain: GZ22_01665; ribonucleoside-diphosphate reductase beta chain: GZ22_12655.
Step 6: dCDP <=> dCTP. ATP + dCDP <=> ADP + dCTP (R02326, EC 2.7.4.6). Catalysed by nucleoside-diphosphate kinase: GZ22_08410.
Step 7: New starting compound: UDP <=> dUDP. dUDP + Thioredoxin disulfide + H2O <=> Thioredoxin + UDP (R02018, EC 1.17.4.1). Catalysed by ribonucleoside-diphosphate reductase alpha chain: GZ22_01665; ribonucleoside-diphosphate reductase beta chain: GZ22_12655.
Step 8: dUDP <=> dUTP. ATP + dUDP <=> ADP + dUTP (R02331, EC 2.7.4.6). Catalysed by nucleoside-diphosphate kinase: GZ22_08410.

[Reaction sequence 2]
Step 1: IMP => Xanthosine 5'-phosphate. IMP + NAD+ + H2O <=> Xanthosine 5'-phosphate + NADH + H+ (R01130, EC 1.1.1.205). Catalysed by IMP dehydrogenase: GZ22_11695.
Step 2: Xanthosine 5'-phosphate => GMP. ATP + Xanthosine 5'-phosphate + Ammonia <=> AMP + Diphosphate + GMP (R01230, EC 6.3.5.2). Catalysed by GMP synthase (glutamine-hydrolysing): GZ22_02990. Alternatively: ATP + Xanthosine 5'-phosphate + L-Glutamine + H2O <=> AMP + Diphosphate + GMP + L-Glutamate (R01231, EC 6.3.5.2). Catalysed by GMP synthase (glutamine-hydrolysing): GZ22_02990.
Step 3: GMP <=> GDP. ATP + GMP <=> ADP + GDP (R00332, EC 2.7.4.8). Catalysed by guanylate kinase: GZ22_06590.
Step 4: GDP <=> GTP. ATP + GDP <=> ADP + GTP (R00330, EC 2.7.4.6). Catalysed by nucleoside-diphosphate kinase: GZ22_08410.

[Reaction sequence 3]
Step 1: UMP <=> UDP. ATP + UMP <=> ADP + UDP (R00158, EC 2.7.4.22). Catalysed by uridylate kinase: pyrH (GZ22_07000).
Step 2: UDP <=> UTP. ATP + UDP <=> ADP + UTP (R00156, EC 2.7.4.6). Catalysed by nucleoside-diphosphate kinase: GZ22_08410.
Step 3: UTP => CTP. ATP + UTP + Ammonia <=> ADP + Orthophosphate + CTP (R00571, EC 6.3.4.2). Catalysed by CTP synthase: GZ22_15165. Alternatively: ATP + UTP + L-Glutamine + H2O <=> ADP + Orthophosphate + CTP + L-Glutamate (R00573, EC 6.3.4.2). Catalysed by CTP synthase: GZ22_15165.
Step 4: CTP <=> CDP. ATP + CDP <=> ADP + CTP (R00570, EC 2.7.4.6). Catalysed by nucleoside-diphosphate kinase: GZ22_08410.

[Reaction sequence 4]
Step 1: IMP => N6-(1,2-Dicarboxyethyl)-AMP. GTP + IMP + L-Aspartate <=> GDP + Orthophosphate + N6-(1,2-Dicarboxyethyl)-AMP (R01135, EC 6.3.4.4). Catalysed by adenylosuccinate synthase: GZ22_11890.
Step 2: N6-(1,2-Dicarboxyethyl)-AMP => AMP. N6-(1,2-Dicarboxyethyl)-AMP <=> Fumarate + AMP (R01083, EC 4.3.2.2). Catalysed by adenylosuccinate lyase: GZ22_03035.
Step 3: AMP <=> ADP. ATP + AMP <=> 2 ADP (R00127, EC 2.7.4.3). Catalysed by adenylate kinase: GZ22_17900.
Step 4: ADP <=> ATP. ATP + NDP <=> ADP + Nucleoside triphosphate (R00331, EC 2.7.4.6). Catalysed by nucleoside-diphosphate kinase: GZ22_08410.

[Reaction sequence 5 (genes listed for only part of it)]
Step 1: UDP <=> dUDP. Reaction R02018 (GZ22_01665, GZ22_12655), as in step 7 of reaction sequence 1.
Step 2: dUDP <=> dUTP. Reaction R02331 (GZ22_08410), as in step 8 of reaction sequence 1.
Step 3: dUTP => dUMP. Reaction R02100. No gene is listed for this step.
Step 4: dUMP => dTMP. dUMP + 5,10-Methylenetetrahydrofolate <=> Dihydrofolate + dTMP (R02101, EC 2.1.1.45). Catalysed by thymidylate synthase: GZ22_08110.
Step 5: dTMP => dTDP. ATP + dTMP <=> ADP + dTDP (R02094, EC 2.7.4.9). Catalysed by dTMP kinase: GZ22_11480.
Step 6: dTDP <=> dTTP. ATP + dTDP <=> ADP + dTTP (R02093, EC 2.7.4.6). Catalysed by nucleoside-diphosphate kinase: GZ22_08410.

[Reaction sequence 6 (genes listed for only part of it)]
Step 1: AMP => IMP. Reaction R00181. No gene is listed for this step.
Step 2: IMP => Inosine. IMP + H2O <=> Inosine + Orthophosphate (R01126, EC 3.1.3.5). Catalysed by 5'/3'-nucleotidase: GZ22_05640.
Step 3: From the substrate of step 1: AMP => Adenosine. AMP + H2O <=> Adenosine + Orthophosphate (R00183, EC 3.1.3.5). Catalysed by 5'/3'-nucleotidase: GZ22_05640.
Step 4: Adenosine => Inosine. Adenosine + H2O <=> Inosine + Ammonia (R01560, EC 3.5.4.4). Catalysed by purine-nucleoside/S-methyl-5'-thioadenosine phosphorylase / adenosine deaminase: GZ22_06440.
Step 5: Inosine <=> Hypoxanthine. Inosine + Orthophosphate <=> Hypoxanthine + alpha-D-Ribose 1-phosphate (R01863, EC 2.4.2.1). Catalysed by purine-nucleoside phosphorylase: GZ22_08695; purine-nucleoside phosphorylase: GZ22_17425; purine-nucleoside/S-methyl-5'-thioadenosine phosphorylase / adenosine deaminase: GZ22_06440.
Step 6: Hypoxanthine => Xanthine. Reaction R01768 or R01769. No gene is listed for this step.
Step 7: Xanthine => Urate. Reaction R02103 or R02107. No gene is listed for this step.

[Reaction sequence 7 (genes listed for only part of it)]
Step 1: GMP => Guanosine. GMP + H2O <=> Guanosine + Orthophosphate (R01227, EC 3.1.3.5). Catalysed by 5'/3'-nucleotidase: GZ22_05640.
Step 2: Guanosine <=> Guanine. Guanosine + Orthophosphate <=> Guanine + alpha-D-Ribose 1-phosphate (R02147, EC 2.4.2.1). Catalysed by purine-nucleoside phosphorylase: GZ22_08695; purine-nucleoside phosphorylase: GZ22_17425; purine-nucleoside/S-methyl-5'-thioadenosine phosphorylase / adenosine deaminase: GZ22_06440.
Step 3: Guanine => Xanthine. Guanine + H2O <=> Xanthine + Ammonia (R01676, EC 3.5.4.3). Catalysed by guanine deaminase: GZ22_01155.
Step 4: Xanthine => Urate. Reaction R02103 or R02107. No gene is listed for this step.

[Further reactions]
* Adenine <=> AMP. AMP + Diphosphate <=> Adenine + 5-Phospho-alpha-D-ribose 1-diphosphate (R00190, EC 2.4.2.7). Catalysed by adenine phosphoribosyltransferase: GZ22_09770.
* Adenine => Hypoxanthine. Adenine + H2O <=> Hypoxanthine + Ammonia (R01244, EC 3.5.4.2). Catalysed by adenine deaminase: GZ22_00940, GZ22_14690.
* Hypoxanthine => IMP. IMP + Diphosphate <=> Hypoxanthine + 5-Phospho-alpha-D-ribose 1-diphosphate (R01132, EC 2.4.2.8). Catalysed by hypoxanthine phosphoribosyltransferase: GZ22_11230.
* GMP => IMP. IMP + Ammonia + NADP+ <=> GMP + NADPH + H+ (R01134, EC 1.7.1.7). Catalysed by GMP reductase: GZ22_05585.
* Deoxyguanosine => dGMP. ATP + Deoxyguanosine <=> ADP + dGMP (R01967, EC 2.7.1.113). Catalysed by deoxyguanosine kinase: GZ22_11635.
* dGMP => Deoxyguanosine. dGMP + H2O <=> Deoxyguanosine + Orthophosphate (R01968, EC 3.1.3.5). Catalysed by 5'/3'-nucleotidase: GZ22_05640.
* Deoxyguanosine <=> Guanine. Deoxyguanosine + Orthophosphate <=> Guanine + 2-Deoxy-D-ribose 1-phosphate (R01969, EC 2.4.2.1). Catalysed by purine-nucleoside phosphorylase: GZ22_08695; purine-nucleoside phosphorylase: GZ22_17425.
* Guanine => GMP. GMP + Diphosphate <=> Guanine + 5-Phospho-alpha-D-ribose 1-diphosphate (R01229, EC 2.4.2.22, 2.4.2.8). Catalysed by hypoxanthine phosphoribosyltransferase: GZ22_11230; xanthine phosphoribosyltransferase: GZ22_01650.
* dGMP <=> dGDP. ATP + dGMP <=> ADP + dGDP (R02090, EC 2.7.4.8). Catalysed by guanylate kinase: GZ22_06590.
* Cytosine => Uracil. Cytosine + H2O <=> Uracil + Ammonia (R00974, EC 3.5.4.1). Catalysed by cytosine/creatinine deaminase: GZ22_13365.
* Uracil => UMP. UMP + Diphosphate <=> Uracil + 5-Phospho-alpha-D-ribose 1-diphosphate (R00966, EC 2.4.2.9). Catalysed by uracil phosphoribosyltransferase: upp (GZ22_15260); pyrimidine operon attenuation protein / uracil phosphoribosyltransferase: GZ22_06485.
* UMP => Uridine. UMP + H2O <=> Uridine + Orthophosphate (R00963, EC 3.1.3.5). Catalysed by 5'/3'-nucleotidase: GZ22_05640.
* Uridine => UMP. ATP + Uridine <=> ADP + UMP (R00964, EC 2.7.1.48). Catalysed by uridine kinase: GZ22_00050, GZ22_09665.
* Uridine => UMP. GTP + Uridine <=> GDP + UMP (R00968, EC 2.7.1.48). Catalysed by uridine kinase: GZ22_00050, GZ22_09665.
* Uridine <=> Uracil. Uridine + Orthophosphate <=> Uracil + alpha-D-Ribose 1-phosphate (R01876, EC 2.4.2.2). Catalysed by pyrimidine-nucleoside phosphorylase: deoA (GZ22_08690).
* CMP => Cytidine. CMP + H2O <=> Cytidine + Orthophosphate (R00511, EC 3.1.3.5). Catalysed by 5'/3'-nucleotidase: GZ22_05640.
* Cytidine => CMP. ATP + Cytidine <=> ADP + CMP (R00513, EC 2.7.1.48). Catalysed by uridine kinase: GZ22_00050, GZ22_09665.
* CMP <=> CDP. ATP + CMP <=> ADP + CDP (R00512, EC 2.7.4.25). Catalysed by CMP/dCMP kinase: GZ22_08475.
* Cytidine => CMP. GTP + Cytidine <=> GDP + CMP (R00517, EC 2.7.1.48). Catalysed by uridine kinase: GZ22_00050, GZ22_09665.
* Cytidine => Uridine. Cytidine + H2O <=> Uridine + Ammonia (R01878, EC 3.5.4.5). Catalysed by cytidine deaminase: GZ22_08220, GZ22_12475.
* Cytidine <=> Cytosine. Cytidine + Orthophosphate <=> Cytosine + alpha-D-Ribose 1-phosphate (R02296, EC 2.4.2.2). Catalysed by pyrimidine-nucleoside phosphorylase: deoA.
* dCMP => dUMP. dCMP + H2O <=> dUMP + Ammonia (R01663, EC 3.5.4.12). Catalysed by dCMP deaminase: GZ22_09540.
* dUMP => dUDP. ATP + dUMP <=> ADP + dUDP (R02098, EC 2.7.4.9). Catalysed by dTMP kinase: GZ22_11480.
* dUMP => Deoxyuridine. dUMP + H2O <=> Deoxyuridine + Orthophosphate (R02102, EC 3.1.3.5). Catalysed by 5'/3'-nucleotidase: GZ22_05640.
* Deoxyuridine => dUMP. ATP + Deoxyuridine <=> ADP + dUMP (R02099, EC 2.7.1.21). Catalysed by thymidine kinase: GZ22_15200.
* dCMP => Deoxycytidine. dCMP + H2O <=> Deoxycytidine + Orthophosphate (R01664, EC 3.1.3.5). Catalysed by 5'/3'-nucleotidase: GZ22_05640.
* Deoxycytidine => dCMP. ATP + Deoxycytidine <=> ADP + dCMP (R01666, EC 2.7.1.74). Catalysed by deoxyadenosine/deoxycytidine kinase: GZ22_11640.
* dCMP <=> dCDP. ATP + dCMP <=> ADP + dCDP (R01665, EC 2.7.4.25). Catalysed by CMP/dCMP kinase: GZ22_08475.
* Deoxycytidine => Deoxyuridine. Deoxycytidine + H2O <=> Deoxyuridine + Ammonia (R02485, EC 3.5.4.5). Catalysed by cytidine deaminase: GZ22_08220, GZ22_12475.
* dTMP => Thymidine. dTMP + H2O <=> Thymidine + Orthophosphate (R01569, EC 3.1.3.5). Catalysed by 5'/3'-nucleotidase: GZ22_05640.
* Thymidine => dTMP. ATP + Thymidine <=> ADP + dTMP (R01567, EC 2.7.1.21). Catalysed by thymidine kinase: GZ22_15200.
* Thymidine <=> Thymine. Thymidine + Orthophosphate <=> Thymine + 2-Deoxy-D-ribose 1-phosphate (R01570, EC 2.4.2.2). Catalysed by pyrimidine-nucleoside phosphorylase: deoA.
* Adenosine <=> Adenine. Adenosine + Orthophosphate <=> Adenine + alpha-D-Ribose 1-phosphate (R01561, EC 2.4.2.1). Catalysed by purine-nucleoside phosphorylase: GZ22_08695; purine-nucleoside phosphorylase: GZ22_17425; purine-nucleoside/S-methyl-5'-thioadenosine phosphorylase / adenosine deaminase: GZ22_06440.
* Xanthine => Xanthosine 5'-phosphate. Xanthosine 5'-phosphate + Diphosphate <=> Xanthine + 5-Phospho-alpha-D-ribose 1-diphosphate (R02142, EC 2.4.2.22, 2.4.2.8). Catalysed by hypoxanthine phosphoribosyltransferase: GZ22_11230; xanthine phosphoribosyltransferase: GZ22_01650.
* Xanthosine 5'-phosphate => Xanthosine. Xanthosine 5'-phosphate + H2O <=> Xanthosine + Orthophosphate (R02719, EC 3.1.3.5). Catalysed by 5'/3'-nucleotidase: GZ22_05640.
* Xanthosine <=> Xanthine. Xanthosine + Orthophosphate <=> Xanthine + alpha-D-Ribose 1-phosphate (R02297, EC 2.4.2.1). Catalysed by purine-nucleoside phosphorylase: GZ22_08695; purine-nucleoside phosphorylase: GZ22_17425.
* XTP => Xanthosine 5'-phosphate. XTP + H2O <=> Xanthosine 5'-phosphate + Diphosphate (R02720, EC 3.6.1.66). Catalysed by XTP/dITP diphosphohydrolase: GZ22_10400.
* dIDP <=> dITP. ATP + dIDP <=> ADP + dITP (R03530, EC 2.7.4.6). Catalysed by nucleoside-diphosphate kinase: GZ22_08410.
* dITP => 2'-Deoxyinosine 5'-phosphate. dITP + H2O <=> 2'-Deoxyinosine 5'-phosphate + Diphosphate (R03531, EC 3.6.1.66). Catalysed by XTP/dITP diphosphohydrolase: GZ22_10400.
* 2'-Deoxyinosine 5'-phosphate => Deoxyinosine. 2'-Deoxyinosine 5'-phosphate + H2O <=> Deoxyinosine + Orthophosphate (R12958, EC 3.1.3.5). Catalysed by 5'/3'-nucleotidase: GZ22_05640.
* Deoxyinosine <=> Hypoxanthine. Deoxyinosine + Orthophosphate <=> Hypoxanthine + 2-Deoxy-D-ribose 1-phosphate (R02748, EC 2.4.2.1). Catalysed by purine-nucleoside phosphorylase: GZ22_08695; purine-nucleoside phosphorylase: GZ22_17425.
* XTP => XDP. XTP + H2O <=> XDP + Orthophosphate (R12589, EC 3.6.1.73). Catalysed by inosine/xanthosine triphosphatase: GZ22_11095.
* ITP => IDP. ITP + H2O <=> IDP + Orthophosphate (R00719, EC 3.6.1.73). Catalysed by inosine/xanthosine triphosphatase: GZ22_11095.
* IDP <=> ITP. ATP + IDP <=> ADP + ITP (R00722, EC 2.7.4.6). Catalysed by nucleoside-diphosphate kinase: GZ22_08410.
* dAMP <=> dADP. ATP + dAMP <=> ADP + dADP (R01547, EC 2.7.4.3). Catalysed by adenylate kinase: GZ22_17900.
* dAMP => Deoxyadenosine. dAMP + H2O <=> Deoxyadenosine + Orthophosphate (R02088, EC 3.1.3.5). Catalysed by 5'/3'-nucleotidase: GZ22_05640.
* Deoxyadenosine => dAMP. ATP + Deoxyadenosine <=> ADP + dAMP (R02089, EC 2.7.1.76). Catalysed by deoxyadenosine/deoxycytidine kinase: GZ22_11640.
* Deoxyadenosine <=> Adenine. Deoxyadenosine + Orthophosphate <=> Adenine + 2-Deoxy-D-ribose 1-phosphate (R02557, EC 2.4.2.1). Catalysed by purine-nucleoside phosphorylase: GZ22_08695; purine-nucleoside phosphorylase: GZ22_17425.

The pathway described above: Nucleotide metabolism - Terribacillus saccharophilus
KEGG pathway tap01232
Class: Pathway map

[Modules complete in this genome]
* Adenine ribonucleotide biosynthesis, IMP => ADP,ATP (M00049)
* Guanine ribonucleotide biosynthesis, IMP => GDP,GTP (M00050)
* Pyrimidine ribonucleotide biosynthesis, UMP => UDP/UTP,CDP/CTP (M00052)
* Deoxyribonucleotide biosynthesis, ADP/GDP/CDP/UDP => dATP/dGTP/dCTP/dUTP (M00053)
